One subsystem of Brevibacterium_linens_Metacyc (JunGeng/Microbiota-D3), a genome-scale metabolic model of Brevibacterium linens: 4 reactions and 4 genes.

reaction | equation | compartment | EC | gene rule | PMID
inosine monophosphate cyclohydrolase;IMP cyclohydrolase | IMP + H2O <-> 5-formamido-1-(5-phospho-D-ribosyl)-imidazole-4-carboxamide | system | 3.5.4.10 | WP_062861327.1 | -
phosphoribosylaminoimidazolecarboxamide formyltransferase;AICAR transformylase;aminoimidazole carboxamide ribonucleotide formyltransferase | 5-amino-1-(5-phospho-D-ribosyl)imidazole-4-carboxamide + FORMYL-THF-GLU-N <-> 5-formamido-1-(5-phospho-D-ribosyl)-imidazole-4-carboxamide + H4PteGlun | system | 2.1.2.3 | WP_062861327.1 | -
phosphoribosylaminoimidazole carboxylase | 5-amino-1-(5-phospho-D-ribosyl)imidazole-4-carboxylate + 2 H+ <-> 5-amino-1-(5-phospho-beta-D-ribosyl)imidazole + CO2 | system | 4.1.1.21 | WP_039212677.1 or WP_082819316.1 | -
adenylosuccinate lyase;SAICAR lyase;5'-phosphoribosyl-4-(N-succinocarboxamide)-5-aminoimidazole lyase | 5'-phosphoribosyl-4-(N-succinocarboxamide)-5-aminoimidazole <-> 5-amino-1-(5-phospho-D-ribosyl)imidazole-4-carboxamide + fumarate | system | 4.3.2.2 | WP_062862656.1 | -

Genes: WP_062861327.1, WP_039212677.1, WP_082819316.1, WP_062862656.1

Subsystem: inosine-5'-phosphate biosynthesis II